AGORA2 Acinetobacter baumannii ATCC 17978: Starch and sucrose metabolism
Organism: Acinetobacter baumannii ATCC 17978
3 reactions and 3 genes.

1. maltose O-acetyltransferase, EC 2.3.1.79
   Acetyl-CoA + Maltose ⇌ Acetyl-maltose + CoA  (cytosol)
   Genes: Acinetobacter_baumannii_ATCC_17978__.RAST.CDS.1351

2. alpha,alpha-trehalose-phosphate synthase (UDP-forming), EC 2.4.1.15
   D-Glucose 6-phosphate + UDPglucose → H+ + alpha,alpha-Trehalose 6-phosphate + UDP  (cytosol)
   Genes: Acinetobacter_baumannii_ATCC_17978__.RAST.CDS.2175

3. trehalose-phosphatase, EC 3.1.3.12
   H2O + alpha,alpha-Trehalose 6-phosphate → phosphate + Trehalose  (cytosol)
   Genes: Acinetobacter_baumannii_ATCC_17978__.RAST.CDS.2176